A KEGG organism pathway
Organism: Bradyrhizobium sp. 62B (Prokaryotes > Bacteria > Alphaproteobacteria > Bradyrhizobium)
Derived from the reference map by orthology, which does not show that the pathway is active here.
Only part of this genome's gene assignments is listed here.

Reactions:
* Acetyl-CoA <=> Acetoacetyl-CoA. 2 Acetyl-CoA <=> CoA + Acetoacetyl-CoA (R00238, EC 2.3.1.9). Catalysed by acetyl-CoA C-acetyltransferase: ML401_13010, ML401_24885.
* Acetoacetate <=> (R)-3-Hydroxybutanoate. (R)-3-Hydroxybutanoate + NAD+ <=> Acetoacetate + NADH + H+ (R01361, EC 1.1.1.30). Catalysed by 3-hydroxybutyrate dehydrogenase: ML401_25630.
* Succinate <=> Fumarate. Quinone + Succinate <=> Hydroquinone + Fumarate (R02164, EC 1.3.5.1). Catalysed by succinate dehydrogenase flavoprotein subunit: sdhA (ML401_00620), sdhA (ML401_26130); succinate dehydrogenase cytochrome b subunit: sdhC (ML401_00630); succinate dehydrogenase membrane anchor subunit: sdhD (ML401_00625).
* (R)-Malate <=> Pyruvate. (R)-Malate + NAD+ <=> Pyruvate + CO2 + NADH + H+ (R00215, EC 1.1.1.83). Catalysed by tartrate dehydrogenase/decarboxylase / D-malate dehydrogenase: ML401_36740.
* Pyruvate => (S)-2-Acetolactate. (S)-2-Acetolactate + CO2 <=> 2 Pyruvate (R00226, EC 2.2.1.6). Catalysed by acetolactate synthase I/III small subunit: ilvN (ML401_26485).
* Crotonoyl-CoA <=> (S)-3-Hydroxybutanoyl-CoA. (S)-3-Hydroxybutanoyl-CoA <=> Crotonoyl-CoA + H2O (R03026, EC 4.2.1.150, 4.2.1.17). Catalysed by short-chain-enoyl-CoA hydratase: ML401_16330; 3-hydroxyacyl-CoA dehydrogenase / enoyl-CoA hydratase / 3-hydroxybutyryl-CoA epimerase: ML401_07375.
* (S)-3-Hydroxybutanoyl-CoA <=> Acetoacetyl-CoA. (S)-3-Hydroxybutanoyl-CoA + NAD+ <=> Acetoacetyl-CoA + NADH + H+ (R01975, EC 1.1.1.35). Catalysed by 3-hydroxyacyl-CoA dehydrogenase / enoyl-CoA hydratase / 3-hydroxybutyryl-CoA epimerase: ML401_07375.
* (S)-3-Hydroxybutanoyl-CoA <=> (R)-3-Hydroxybutanoyl-CoA (R03276, EC 5.1.2.3). Catalysed by 3-hydroxyacyl-CoA dehydrogenase / enoyl-CoA hydratase / 3-hydroxybutyryl-CoA epimerase: ML401_07375.
* (R)-3-Hydroxybutanoyl-CoA <=> Acetoacetyl-CoA. (R)-3-Hydroxybutanoyl-CoA + NADP+ <=> Acetoacetyl-CoA + NADPH + H+ (R01977, EC 1.1.1.36). Catalysed by acetoacetyl-CoA reductase: phbB (ML401_01890).
* Poly-beta-hydroxybutyrate <=> (R)-3-((R)-3-Hydroxybutanoyloxy)butanoate. Poly-beta-hydroxybutyrate + H2O <=> Poly[(R)-3-hydroxybutanoate]x + (R)-3-((R)-3-Hydroxybutanoyloxy)butanoate (R05118, EC 3.1.1.75). Catalysed by poly(3-hydroxybutyrate) depolymerase: phaZ (ML401_27450), phaZ (ML401_33540).

Name of this pathway: Butanoate metabolism - Bradyrhizobium sp. 62B
KEGG pathway bray00650
Class: Metabolism > Carbohydrate metabolism
